One subsystem of Rhodosporidium toruloides-GEM_v1.3.0 (SysBioChalmers/MESBcourse), a genome-scale metabolic model of Rhodotorula toruloides NP11: 32 reactions and 15 genes.
The model file names no subsystems; reactions are grouped by the subsystem or pathway that their identifiers have in BiGG, VMH, KEGG or MetaCyc, so a group may be only a fragment of its pathway.

reaction | equation | compartment | EC | gene rule | PMID
D-sorbitol dehydrogenase (D-fructose producing) | 0.00930626 prot_M7XCQ6 + D-glucitol + NAD => D-fructose + H+ + NADH | cytoplasm | 1.1.1.14 | RHTO_01629 | -
hexokinase (D-fructose:ATP) | 8.02098 prot_M7XUZ4 + ATP + D-fructose => ADP + D-fructose 6-phosphate + H+ | cytoplasm | 2.7.1.1 | RHTO_06072 | -
6-phosphofructo-2-kinase | 0.385818 prot_M7X422 + ATP + D-fructose 6-phosphate => ADP + beta-D-fructose 2,6-bisphosphate + H+ | cytoplasm | 2.7.1.105 | RHTO_02818 | -
fructose-2,6-bisphosphate 2-phosphatase | 139.544 prot_M7XZ85 + beta-D-fructose 2,6-bisphosphate + H2O => D-fructose 6-phosphate + phosphate | cytoplasm | 3.1.3.46 | RHTO_00056 | -
mannose-6-phosphate isomerase (reversible) | 0.0908176 prot_M7XW21 + D-fructose 6-phosphate => D-mannose 6-phosphate | cytoplasm | 5.3.1.8 | RHTO_04622 | -
mannose-6-phosphate isomerase | 0.000543749 prot_M7XW21 + D-mannose 6-phosphate => D-fructose 6-phosphate | cytoplasm | 5.3.1.8 | RHTO_04622 | -
phosphofructokinase | 0.0728883 prot_M7X6S3 + ATP + D-fructose 6-phosphate => ADP + D-fructose 1,6-bisphosphate + H+ | cytoplasm | 2.7.1.11 | RHTO_00494 | -
fructose-bisphosphatase | 0.174304 prot_M7XYF6 + D-fructose 1,6-bisphosphate + H2O => D-fructose 6-phosphate + phosphate | cytoplasm | 3.1.3.11 | RHTO_03046 | -
fructose-bisphosphate aldolase | 0.18053 prot_M7X5F4 + D-fructose 1,6-bisphosphate => dihydroxyacetone phosphate + glyceraldehyde 3-phosphate | cytoplasm | 4.1.2.13 | RHTO_03043 | -
D-fructose 1-phosphate D-glyceraldehyde-3-phosphate-lyase (reversible) | 5822.08 prot_M7X5F4 + D-glyceraldehyde + dihydroxyacetone phosphate => D-fructose 1-phosphate | cytoplasm | 4.1.2.13 | RHTO_03043 | -
D-fructose 1-phosphate D-glyceraldehyde-3-phosphate-lyase | 1.91516 prot_M7X5F4 + D-fructose 1-phosphate => D-glyceraldehyde + dihydroxyacetone phosphate | cytoplasm | 4.1.2.13 | RHTO_03043 | -
fructose-bisphosphate aldolase (reversible) | 5822.08 prot_M7X5F4 + dihydroxyacetone phosphate + glyceraldehyde 3-phosphate => D-fructose 1,6-bisphosphate | cytoplasm | 4.1.2.13 | RHTO_03043 | -
sedoheptulose 1,7-bisphosphate D-glyceraldehyde-3-phosphate-lyase (reversible) | 5822.08 prot_M7X5F4 + D-erythrose 4-phosphate + dihydroxyacetone phosphate => sedoheptulose 1,7-bisphosphate | cytoplasm | 4.1.2.13 | RHTO_03043 | -
sedoheptulose 1,7-bisphosphate D-glyceraldehyde-3-phosphate-lyase | 3881.39 prot_M7X5F4 + sedoheptulose 1,7-bisphosphate => D-erythrose 4-phosphate + dihydroxyacetone phosphate | cytoplasm | 4.1.2.13 | RHTO_03043 | -
triose-phosphate isomerase | 0.00982674 prot_M7WME7 + dihydroxyacetone phosphate => glyceraldehyde 3-phosphate | cytoplasm | 5.3.1.1 | RHTO_01329 | -
triose-phosphate isomerase (reversible) | 5.07842e-06 prot_M7WME7 + glyceraldehyde 3-phosphate => dihydroxyacetone phosphate | cytoplasm | 5.3.1.1 | RHTO_01329 | -
phosphomannomutase (reversible) | 0.0610082 prot_M7XHN3 + D-mannose 6-phosphate => D-mannose 1-phosphate | cytoplasm | 5.4.2.8 | RHTO_04193 | -
mannose-1-phosphate guanylyltransferase | 0.0567948 prot_M7WK31 + D-mannose 1-phosphate + GTP + H+ => diphosphate + GDP-alpha-D-mannose | cytoplasm | 2.7.7.13 | RHTO_02463 | -
phosphomannomutase | 1.87045 prot_M7XHN3 + D-mannose 1-phosphate => D-mannose 6-phosphate | cytoplasm | 5.4.2.8 | RHTO_04193 | -
fructose-2,6-bisphosphate 2-phosphatase | 204.483 prot_M7X422 + beta-D-fructose 2,6-bisphosphate + H2O => D-fructose 6-phosphate + phosphate | cytoplasm | 3.1.3.46 | RHTO_02818 | -
hexokinase (D-fructose:ATP) | 1.28815 prot_M7X0J8 + ATP + D-fructose => ADP + D-fructose 6-phosphate + H+ | cytoplasm | 2.7.1.1 | RHTO_06870 | -
mannitol dehydrogenase (reversible) | 0.00834327 prot_M7X791 + D-fructose + H+ + NADPH => D-mannitol + NADP(+) | cytoplasm | 1.1.1.138 | RHTO_00373 | -
mannitol dehydrogenase | D-mannitol + 0.00834327 prot_M7X791 + NADP(+) => D-fructose + H+ + NADPH | cytoplasm | 1.1.1.138 | RHTO_00373 | -
D-sorbitol dehydrogenase (D-fructose producing) | 0.0207752 prot_M7WT79 + D-glucitol + NAD => D-fructose + H+ + NADH | cytoplasm | 1.1.1.14 | RHTO_01970 | -
dihydroxyacetone kinase | 0.752244 prot_M7X302 + ATP + glycerone => ADP + dihydroxyacetone phosphate + H+ | cytoplasm | 2.7.1.28, 2.7.1.29 | RHTO_04669 | -
hexokinase (D-glucose:ATP) | 6.66386 prot_M7XUZ4 + ATP + D-glucose => ADP + D-glucose 6-phosphate + H+ | cytoplasm | 2.7.1.1, 2.7.1.2 | RHTO_06072 | -
hexokinase (D-glucose:ATP) | 0.154096 prot_M7X0J8 + ATP + D-glucose => ADP + D-glucose 6-phosphate + H+ | cytoplasm | 2.7.1.1, 2.7.1.2 | RHTO_06870 | -
hexokinase (D-mannose:ATP) | 6.66386 prot_M7XUZ4 + ATP + D-mannose => ADP + D-mannose 6-phosphate + H+ | cytoplasm | 2.7.1.1 | RHTO_06072 | -
hexokinase (D-mannose:ATP) | 1.54096 prot_M7X0J8 + ATP + D-mannose => ADP + D-mannose 6-phosphate + H+ | cytoplasm | 2.7.1.1 | RHTO_06870 | -
L-sorbitol dehydrogenase (L-sorbose-producing) | 0.0207752 prot_M7WT79 + L-glucitol + NAD => H+ + L-sorbose + NADH | cytoplasm | 1.1.1.14 | RHTO_01970 | -
phosphofructokinase (s7p) | 0.0728883 prot_M7X6S3 + ATP + sedoheptulose 7-phosphate => ADP + H+ + sedoheptulose 1,7-bisphosphate | cytoplasm | 2.7.1.11 | RHTO_00494 | -
ATP:D-fructose-6-phosphate 2-phosphotransferase | 0.00149726 prot_M7XZ85 + ATP + beta-D-Fructose 6-phosphate => ADP + beta-D-fructose 2,6-bisphosphate + H+ | cytoplasm | 2.7.1.105, 3.1.3.46 | RHTO_00056 | -

Genes: RHTO_02818, RHTO_03043, RHTO_01629, RHTO_01970, RHTO_04669, RHTO_00056, RHTO_03046, RHTO_06072, RHTO_06870, RHTO_02463, RHTO_04622, RHTO_00494, RHTO_04193, RHTO_01329, RHTO_00373

Subsystem: Fructose and mannose metabolism